Sulfur metabolism in Agarivorans gilvus
Subsystem of KBase model GCF_001420915.1, a genome-scale metabolic model of Agarivorans gilvus. It holds 4 reactions and 4 genes.
The model file names no subsystems; reactions are grouped by the subsystem or pathway that their identifiers have in BiGG, VMH, KEGG or MetaCyc, so a group may be only a fragment of its pathway.

reaction | equation | compartment | EC | gene rule | PMID
AMP,sulfite:thioredoxin-disulfide oxidoreductase(adenosine-5'-phosphosulfate-forming) | APS + trdrd → AMP + H+ + Sulfite + trdox | cytosol | 1.8.4.10 | AR383_RS16385 | -
thiosulfate:cyanide sulfurtranserase | HCN + H2S2O3 ⇌ H+ + Sulfite + Thiocyanate | cytosol | 2.8.1.1 | AR383_RS14845 | -
hydrogen-sulfide:NADP+ oxidoreductase | 3 H2O + 3 NADP + H2S ⇌ 3 NADPH + 3 H+ + Sulfite | cytosol | 1.8.1.2, 1.8.2.2 | AR383_RS16380 and AR383_RS16375 | -
adenosine 3',5'-bisphosphate,sulfite:oxidized-thioredoxin oxidoreductase (3'-phosphoadenosine-5'-phosphosulfate -forming) | 3-phosphoadenylylsulfate + trdrd → Adenosine 3-5-bisphosphate + H+ + Sulfite + trdox | cytosol | 1.8.4.8 | AR383_RS16385 | -

Genes: AR383_RS16385, AR383_RS14845, AR383_RS16380, AR383_RS16375